# Triacylglycerol Degradation TG(18:3(6Z,9Z,12Z)/18:3(9Z,12Z,15Z)/18:3(9Z,12Z,15Z)) (SMP0013266, PW014130)

Organism: Arabidopsis thaliana
Category: Metabolite Pathway / Metabolic

## Reactions
1. Water + TG(18:3(6Z,9Z,12Z)/18:3(9Z,12Z,15Z)/18:3(9Z,12Z,15Z)) => Alpha-Linolenic acid + Hydrogen Ion + DG(18:3(6Z,9Z,12Z)/18:3(9Z,12Z,15Z)/0:0); catalyst: triacylglycerol lipase (SDP1); EC 3.1.1.3
2. Water + DG(18:3(6Z,9Z,12Z)/18:3(9Z,12Z,15Z)/0:0) => Gamma-Linolenic acid + MG(0:0/18:3(9Z,12Z,15Z)/0:0) + Hydrogen Ion; catalyst: diglyceride lipase (?); EC 3.1.1.34/3.1.1.79
3. MG(0:0/18:3(9Z,12Z,15Z)/0:0) => MG(18:3(9Z,12Z,15Z)/0:0/0:0); spontaneous
4. Water + MG(18:3(9Z,12Z,15Z)/0:0/0:0) => Glycerol + Alpha-Linolenic acid + Hydrogen Ion; catalyst: acylhydrolase (DSEL); EC 3.1.1.23
5. Glycerol + Adenosine triphosphate <=> Adenosine diphosphate + Hydrogen Ion + Glycerol 3-phosphate; catalyst: glycerol kinase (NHO1); EC 2.7.1.30
6. Transport: Glycerol 3-phosphate [Cytosol] => Glycerol 3-phosphate [Mitochondrial Inner Membrane]; transporter: glycerol 3-phosphate transporter (?)
7. Glycerol 3-phosphate + an electron-transfer quinone => Glycerone phosphate + electron-transfer quinol; catalyst: glycerol-3-phosphate dehydrogenase (SDP6); EC 1.1.5.3

## Linked pathways
diacylglycerol and triacylglycerol biosynthesis via TG(18:3(6Z,9Z,12Z)/18:3(9Z,12Z,15Z)/18:3(9Z,12Z,15Z))

## Proteins
glycerol kinase (NHO1, Q9M8L4); acylhydrolase (DSEL, O49523); glycerol 3-phosphate transporter (?, Z0Z000); glycerol-3-phosphate dehydrogenase (SDP6, Q9SS48); diglyceride lipase (?, Z0Z000); triacylglycerol lipase (SDP1, Q9LZA6)

## Metabolites
Adenosine diphosphate; Adenosine triphosphate; Alpha-Linolenic acid; DG(18:3(6Z,9Z,12Z)/18:3(9Z,12Z,15Z)/0:0); Gamma-Linolenic acid; Glycerol; Glycerol 3-phosphate; Glycerone phosphate; Hydrogen Ion; MG(0:0/18:3(9Z,12Z,15Z)/0:0); MG(18:3(9Z,12Z,15Z)/0:0/0:0); TG(18:3(6Z,9Z,12Z)/18:3(9Z,12Z,15Z)/18:3(9Z,12Z,15Z)); Water; an electron-transfer quinone; electron-transfer quinol

## Summary
In higher plants, the primary seed storage reserve is triacylglycerol rather than carbohydrates. Thus, triacylglycerol degradation is an important pathway from which plants obtain energy for growth. First, triacylglycerol lipase, an enzyme localized to the oil body (storage vacuole) membrane, catalyzes the conversion of a triglyceride into a 1,2-diglyceride. Second, the predicted enzyme diglyceride lipase (coloured orange in the image) is theorized to catalyze the conversion of a 1,2-diglyceride iinto a 2-acylglycerol. Third, a 2-acylglycerol is spontaneously converted into a 1-monoglyceride. Fourth, acylhydrolase catalyzes the conversion of a 1-monoglyceride into glycerol. Fifth, glycerol kinase catalyzes the conversion of glycerol into glycerol 3-phosphate. Sixth, glycerol-3-phosphate dehydrogenase (coloured dark green in the image), localized to the mitochondrial inner membrane, catalyzes the conversion of glycerol 3-phosphate into glycerone phosphate.

## References
PMID 22303259, PMID 21477884, PMID 14756771, PMID 12586344, PMID 11130712, PMID 27862469, PMID 11130713